AGORA 1.03 Helicobacter pylori 26695: Methionine and cysteine metabolism
Organism: Helicobacter pylori 26695
10 reactions and 6 genes.

1. Methionine Adenosyltransferase (METAT), EC 2.5.1.6
   ATP + H2O + L-methionine => S-Adenosyl-L-methionine + phosphate + Diphosphate  (cytosol)
   Genes: 85962.8.peg.207

2. ribosylhomocysteinase (RHC)
   H2O + S-Ribosyl-L-homocysteine => L-homocysteine + D-ribose  (cytosol)

3. Cystathionine Beta-Synthase (CYSTS), EC 4.2.1.22
   L-homocysteine + L-serine => L-cystathionine + H2O  (cytosol)
   Genes: 85962.8.peg.114

4. Cystathionine G-Lyase (CYSTGL), EC 4.4.1.1
   L-cystathionine + H2O => 2-Oxobutanoate + L-cysteine + Ammonium  (cytosol)
   Genes: 85962.8.peg.113

5. Cysteine Desulfhydrase (CYSDS), EC 4.4.1.1, 4.4.1.28, 4.4.1.8
   L-cysteine + H2O => Hydrogen sulfide + Ammonium + pyruvate  (cytosol)
   Genes: 85962.8.peg.113

6. cysteine synthase (CYSS), EC 2.5.1.47, 2.5.1.65
   O-Acetyl-L-serine + Hydrogen sulfide => acetate + L-cysteine + H+  (cytosol)
   Genes: 85962.8.peg.114

7. cysteine synthase (Thiosulfate) (CYSS3r)
   O-Acetyl-L-serine + Reduced thioredoxin + thiosulfate(2-) <=> acetate + L-cysteine + H+ + Sulfite + Oxidized thioredoxin  (cytosol)
   Genes: 85962.8.peg.114

8. S-ribosylhomocysteine cleavage enzyme (RHCCE), EC 4.4.1.21
   S-Ribosyl-L-homocysteine => 4,5-dihydroxy-2,3-pentanedione + L-homocysteine  (cytosol)
   Genes: 85962.8.peg.112

9. Serine acetyltransferase (EC 2.3.1.30) (SERATi)
   Acetyl-CoA + L-serine => O-Acetyl-L-serine + CoA  (cytosol)
   Genes: 85962.8.peg.1268

10. L-Serine Ammonia-Lyase Ec:4.3.1.17 (r0060)
   L-serine => Ammonium + pyruvate  (cytosol)
   Genes: 85962.8.peg.140

Genes: 85962.8.peg.113, 85962.8.peg.114, 85962.8.peg.207, 85962.8.peg.112, 85962.8.peg.1268, 85962.8.peg.140